One subsystem of Mergem of CHO translated to metanetx (mergem v1.1.0) (natJimenez/eukaryo_methods), a genome-scale metabolic model of an organism or community that the file does not name: 3 reactions and 2 genes.

1. cobalamin-dependent methionine synthase
   L-homocysteine + a 5-methyltetrahydrofolate → L-methionine + a tetrahydrofolate  (cytosol)
   Genes: gp_EGW__ZERO____ONE____NINE____ZERO____SIX______FOUR____SIX______ONE__

2. betaine--homocysteine S-methyltransferase
   L-homocysteine + glycine betaine → L-methionine + N,N-dimethylglycine  (cytosol)
   Genes: gp_EGW__ZERO____FOUR____TWO____ONE____SEVEN______FOUR____SIX______ONE__

3. homocysteine S-methyltransferase
   S-methyl-L-methionine + L-homocysteine → H+ + 2 L-methionine  (cytosol)
   Genes: gp_EGW__ZERO____FOUR____TWO____ONE____SEVEN______FOUR____SIX______ONE__

Genes: gp_EGW__ZERO____ONE____NINE____ZERO____SIX______FOUR____SIX______ONE__, gp_EGW__ZERO____FOUR____TWO____ONE____SEVEN______FOUR____SIX______ONE__

Subsystem: L-methionine salvage from L-homocysteine